Pathway: Biosynthesis of nucleotide sugars - Mycoplasmoides pneumoniae M129
KEGG pathway mpn01250
Organism: Mycoplasmoides pneumoniae M129 (Prokaryotes > Bacteria > Mycoplasmatota > Mycoplasmoides)
The steps and any description are KEGG's general ones. This genome's genes are matched to them by orthology.
Class: Pathway map

[UDP-Galf biosynthesis, UDP-Glc => UDP-Galf (module M01004, complete in this genome)]
1) UDP-glucose <=> UDP-alpha-D-galactose (R00291, EC 5.1.3.2). Catalysed by UDP-glucose 4-epimerase: galE (MPN_257).
2) UDP-alpha-D-galactose <=> UDP-alpha-D-galactofuranose (R00505, EC 5.4.99.9). Catalysed by UDP-galactopyranose mutase: yefE (MPN_278).

[Further reactions]
* D-Mannose 6-phosphate <=> D-Mannose 1-phosphate (R01818, EC 5.4.2.8). Catalysed by phosphomannomutase: cpsG (MPN_066).
* D-Glucose 1-phosphate => UDP-glucose. UTP + D-Glucose 1-phosphate <=> Diphosphate + UDP-glucose (R00289, EC 2.7.7.9). Catalysed by UTP--glucose-1-phosphate uridylyltransferase: gtaB (MPN_667).
* alpha-D-Glucose 6-phosphate <=> D-Fructose 6-phosphate (R13199, EC 5.3.1.9). Catalysed by glucose-6-phosphate isomerase: pgiB (MPN_250).
* UDP-L-arabinose <=> UDP-L-arabinofuranose (R09009, EC 5.4.99.9). Catalysed by UDP-galactopyranose mutase: yefE.

[Modules complete in this genome]
* UDP-Galf biosynthesis, UDP-Glc => UDP-Galf (M01004)
